EMBL GEMs Gordonibacter pamelaeae 7 10 1 b 7 10 1 bT: Alternate Carbon Metabolism
Organism: Gordonibacter pamelaeae 7 10 1 b 7 10 1 bT
33 reactions and 37 genes.
The model file names no subsystems; reactions are grouped by the subsystem or pathway that their identifiers have in BiGG, VMH, KEGG or MetaCyc, so a group may be only a fragment of its pathway.

reaction | equation | compartment | EC | gene rule | PMID
12PPDt: S-Propane-1,2-diol facilitated transport | (S)-Propane-1,2-diol [extracellular space] ⇌ (S)-Propane-1,2-diol [cytosol] | several | - | - | -
LCARS: Lacaldehyde reductase (S-propane-1,2-diol forming) | H+ + L-Lactaldehyde + NADH ⇌ (S)-Propane-1,2-diol + NAD+ | cytosol | 1.1.1.77 | WP_015538976.1 or C1877_RS09315 [WP_041238987_1] | -
ACNML: N-Acetylneuraminate lyase | N-Acetylneuraminate → N-Acetyl-D-mannosamine + Pyruvate | cytosol | 4.1.3.3 | C1877_RS13560 [WP_015539809_1] | -
AMANK: N-acetyl-D-mannosamine kinase | N-Acetyl-D-mannosamine + ATP → N-Acetyl-D-mannosamine 6-phosphate + ADP + H+ | cytosol | 2.7.1.60 | - | -
AMANAPEr: N-acetylmannosamine 6-phosphate epimerase | N-Acetyl-D-mannosamine 6-phosphate ⇌ N-Acetyl-D-glucosamine 6-phosphate | cytosol | 5.1.3.9 | - | -
AGDC: N-acetylglucosamine-6-phosphate deacetylase | N-Acetyl-D-glucosamine 6-phosphate + H2O → Acetate + D-Glucosamine 6-phosphate | cytosol | 3.5.1.25 | WP_041239440.1 | -
G6PDA: Glucosamine-6-phosphate deaminase | D-Glucosamine 6-phosphate + H2O → D-Fructose 6-phosphate + Ammonium | cytosol | 3.5.99.6 | nagB [WP_015539812_1] | -
MAN6PI: Mannose-6-phosphate isomerase | D-Mannose 6-phosphate ⇌ D-Fructose 6-phosphate | cytosol | 5.3.1.8 | C1877_RS10340 [WP_083808997_1] | -
MCITL2: Methylisocitrate lyase | Methylisocitrate ⇌ Pyruvate + Succinate | cytosol | 4.1.3.30 | - | -
ALCD1: Alcohol dehydrogenase (methanol) | Methanol + NAD+ ⇌ Formaldehyde + H+ + NADH | cytosol | 1.1.1.244 | C1877_RS00495 [WP_015539206_1] or C1877_RS09315 [WP_041238987_1] | -
ALCD19: Alcohol dehydrogenase (glycerol) | D-Glyceraldehyde + H+ + NADH ⇌ Glycerol + NAD+ | cytosol | 1.1.1.72 | C1877_RS09315 [WP_041238987_1] | -
GLYCDx: Glycerol dehydrogenase | Glycerol + NAD+ → Dihydroxyacetone + H+ + NADH | cytosol | 1.1.1.6 | - | -
ALCD4: Alcohol dehydrogenase (butanol) | NAD+ + Butanol ⇌ Butanal + H+ + NADH | cytosol | 1.1.1, 1.1.1.- | C1877_RS09315 [WP_041238987_1] | -
ALDD4: Aldehyde dehydrogenase (butanal, NAD) | Butanal + H2O + NAD+ → Butyrate (n-C4:0) + 2 H+ + NADH | cytosol | - | WP_041239039.1 | -
BUTAFDOR: Butyraldehyde:ferredoxin oxidoreductase | Butanal + H2O + Ferredoxin (oxidized form 4:2) ⇌ Butyrate (n-C4:0) + 3 H+ + Ferredoxin (reduced form 4:2) | cytosol | - | - | -
ALDD2x: Aldehyde dehydrogenase (acetaldehyde, NAD) | Acetaldehyde + H2O + NAD+ → Acetate + 2 H+ + NADH | cytosol | 1.2.1.5 | WP_015538976.1 or WP_041239039.1 or (C1877_RS06155 [WP_015538684_1] and WP_015538976.1) | -
ARGDr: Arginine deiminase | L-Arginine + H2O → L-Citrulline + Ammonium | cytosol | 3.5.3.6 | arcA [WP_015538726_1] | -
CDGUNPD: 3,5-cyclic-nucleotide phosphodiesterase | H2O + Cyclic diguanosine monophosphate → H+ + 5-Phosphoguanylyl(3->5)guanosine | cytosol | - | C1877_RS08865 [WP_015539029_1] or WP_015539129.1 or C1877_RS02395 [WP_015539441_1] or WP_015539899.1 or C1877_RS08295 [WP_015540294_1] or C1877_RS08260 [WP_015540300_1] or C1877_RS09440 [WP_083808895_1] or WP_083808915.1 or WP_083808930.1 or WP_083808987.1 | -
G3PD2: Glycerol-3-phosphate dehydrogenase (NADP) | Glycerol 3-phosphate + NADP+ ⇌ Dihydroxyacetone phosphate + H+ + NADPH | cytosol | 1.1.1.94 | WP_015538891.1 | -
HPYRRx: Hydroxypyruvate reductase (NADH) | H+ + Hydroxypyruvate + NADH → (R)-Glycerate + NAD+ | cytosol | 1.1.1.81 | WP_015539532.1 or WP_041238721.1 | -
LCADi: Lactaldehyde dehydrogenase | H2O + L-Lactaldehyde + NAD+ → 2 H+ + L-Lactate + NADH | cytosol | 1.2.1.22 | WP_041239039.1 | -
MCITS: 2-methylcitrate synthase | H2O + Oxaloacetate + Propanoyl-CoA → 2-Methylcitrate + CoA + H+ | cytosol | 2.3.3.5 | C1877_RS00320 [WP_015539227_1] | -
MCITD: 2-methylcitrate dehydratase | 2-Methylcitrate → Cis-2-Methylaconitate + H2O | cytosol | 4.2.1.79 | - | -
MICITDr: 2-methylisocitrate dehydratase | Cis-2-Methylaconitate + H2O ⇌ Methylisocitrate | cytosol | 4.2.1.99 | WP_015540269.1 | -
PACCOAL: Phenylacetate-CoA ligase | ATP + CoA + Phenylacetic acid → AMP + Phenylacetyl-CoA + Diphosphate | cytosol | 6.2.1.30 | WP_015539237.1 or C1877_RS13185 [WP_015539763_1] or WP_041238798.1 or WP_083809241.1 | -
PGLYCP: Phosphoglycolate phosphatase | 2-Phosphoglycolate + H2O → Glycolate + Phosphate | cytosol | 3.1.3.18 | C1877_RS11600 [WP_015538823_1] or C1877_RS09370 [WP_015538968_1] or WP_015539162.1 | -
GLYCTO2: Glycolate oxidase | Glycolate + Ubiquinone-8 → Glyoxylate + Ubiquinol-8 | cytosol | - | - | -
PGMT: Phosphoglucomutase | D-Glucose 1-phosphate ⇌ D-Glucose 6-phosphate | cytosol | 5.4.2.5 | WP_015539162.1 or C1877_RS12395 [WP_041239188_1] | -
PMANM: Phosphomannomutase | D-Mannose 1-phosphate ⇌ D-Mannose 6-phosphate | cytosol | 5.4.2.8 | C1877_RS12395 [WP_041239188_1] | -
PPM: Phosphopentomutase | Alpha-D-Ribose 1-phosphate ⇌ Alpha-D-Ribose 5-phosphate | cytosol | 5.4.2, 5.4.2.2, 5.4.2.7 | C1877_RS12395 [WP_041239188_1] | -
PTA2: Phosphate acetyltransferase | Phosphate + Propanoyl-CoA → CoA + Propanoyl phosphate | cytosol | 2.3.1.8 | WP_083808858.1 | -
PPAKr: Propionate kinase | ADP + Propanoyl phosphate ⇌ ATP + Propionate (n-C3:0) | cytosol | 2.7.2.15 | C1877_RS11485 [WP_049783982_1] | -
UDPG4E: UDPglucose 4-epimerase | UDPglucose ⇌ UDPgalactose | cytosol | 5.1.3.2 | C1877_RS09860 [WP_041238678_1] or WP_049784259.1 | -

Genes: C1877_RS13560, WP_041239440.1, C1877_RS00495, C1877_RS09315, WP_015538976.1, WP_041239039.1, C1877_RS06155, arcA, C1877_RS08865, WP_015539129.1, C1877_RS02395, WP_015539899.1, C1877_RS08295, C1877_RS08260, C1877_RS09440, WP_083808915.1, WP_083808930.1, WP_083808987.1, WP_015538891.1, nagB, WP_015539532.1, WP_041238721.1, C1877_RS10340, C1877_RS00320, WP_015540269.1, WP_015539237.1, C1877_RS13185, WP_041238798.1, WP_083809241.1, C1877_RS11600, C1877_RS09370, WP_015539162.1, C1877_RS12395, C1877_RS11485, WP_083808858.1, C1877_RS09860, WP_049784259.1